AGORA2 Pseudomonas aeruginosa DQ8: Glutathione metabolism
Organism: Pseudomonas aeruginosa DQ8
12 reactions and 30 genes.
Reactions are grouped by the subsystem they have in other AGORA2 strains.

- L-cysteinylglycine + H2O => L-cysteine + Glycine in the cytoplasm. Alanyl Aminopeptidase (Cys-Gly) (EC 3.4.11.1, 3.4.11.2, 3.4.11.23, 3.4.13.-, 3.4.13.18), encoded by B350_RS0125115 or WP_003090688.1 or B350_RS0128875 or B350_RS0118405 or B350_RS0116920 or B350_RS0103405 or WP_003095918.1. Rhea 28786; KEGG R00899; MetaNetX MNXR95828.
- ATP + L-cysteine + L-glutamate => ADP + gamma-L-Glutamyl-L-cysteine + H+ + phosphate in the cytoplasm. Gamma-Glutamylcysteine Synthetase (EC 6.3.2.2), encoded by WP_003109990.1 or B350_RS0104885. Rhea 13288; KEGG R00894; MetaNetX MNXR100074.
- ATP + gamma-L-Glutamyl-L-cysteine + Glycine => ADP + Reduced glutathione + H+ + phosphate in the cytoplasm. Glutathione Synthetase (EC 6.3.2.3), encoded by WP_003100943.1 or B350_RS0103150. Rhea 13560; KEGG R00497; MetaNetX MNXR100450.
- 15(S)-HPETE(1-) + 2 Reduced glutathione <=> Oxidized glutathione + H2O + (15S)-15-Hydroxy-5,8,11-cis-13-trans-eicosatetraenoate in the cytoplasm. Glutathione: 15-HPETE oxidoreductase, encoded by B350_RS0108400 or WP_003109429.1 or WP_003082631.1 or WP_003090910.1.
- 2 Reduced glutathione + NADP+ <=> Oxidized glutathione + H+ + NADPH in the cytoplasm. glutathione disulfide reductase (EC 1.8.1.7), encoded by B350_RS0116745 or WP_003100366.1. MetaNetX MNXR2826.
- 2 Reduced glutathione + Hydrogen peroxide => Oxidized glutathione + 2 H2O in the cytoplasm. Glutathione Peroxidase (EC 1.11.1.9), encoded by B350_RS0108400 or WP_003109429.1 or WP_003082631.1 or WP_003090910.1 or WP_003082631.1 or WP_003090910.1 or B350_RS0108400 or WP_003109429.1. MetaNetX MNXR2828.
- (gamma-Glutamylcysteine)n-glycine + Reduced glutathione <=> [Glu(-Cys)]n+1-Gly + Glycine in the cytoplasm. Glutathione:poly(4-glutamyl-cysteinyl)glycine 4-glutamylcysteinyltransferase, encoded by WP_016561513.1 or WP_003102206.1.
- 5-oxoprolinate + ATP + 2 H2O => ADP + L-glutamate + H+ + phosphate in the cytoplasm. 5-Oxoproline Amidohydrolase (ATP-Hydrolysing) (Ir) (EC 3.5.2.9), encoded by WP_003104498.1 or WP_003082966.1. MetaNetX MNXR33124.
- L-3-Cyanoalanine + L-glutamate + H+ <=> gamma-Glutamyl-beta-cyanoalanine + H2O in the cytoplasm. (5-Glutamyl)-peptide:amino-acid 5-glutamyltransferase (EC 2.3.2.2), encoded by WP_019396104.1 or B350_RS0131220 or B350_RS0112235 or B350_RS0110865. MetaNetX MNXR74185.
- L-3-Cyanoalanine + L-glutamate + 2 H+ => gamma-Glutamyl-3-aminopropiononitrile + CO2 + H2O in the cytoplasm. (5-Glutamyl)-peptide:amino-acid 5-glutamyltransferase (EC 2.3.2.2), encoded by WP_019396104.1 or B350_RS0110865 or B350_RS0112235 or B350_RS0131220. MetaNetX MNXR79647.
- L-cysteinylglycine + L-glutamate => Reduced glutathione + H2O in the cytoplasm. Gamma-glutamyltransferase (EC 2.3.2.2), encoded by WP_019396104.1 or B350_RS0110865 or B350_RS0112235 or B350_RS0131220. MetaNetX MNXR31648.
- N1,N8-Bis(glutathionyl)spermidine + Hydroperoxide <=> H2O + ROH + Trypanothione disulfide in the cytoplasm. trypanothione:hydroperoxide oxidoreductase, encoded by WP_003082478.1 or WP_003121089.1 or WP_003086262.1 or B350_RS0102420 or WP_003083605.1.

Genes: WP_019396104.1, B350_RS0131220, B350_RS0112235, B350_RS0110865, B350_RS0125115, WP_003090688.1, B350_RS0128875, B350_RS0118405, B350_RS0116920, B350_RS0103405, WP_003095918.1, WP_003109990.1, B350_RS0104885, B350_RS0108400, WP_003109429.1, WP_003082631.1, WP_003090910.1, B350_RS0116745, WP_003100366.1, WP_003100943.1, B350_RS0103150, WP_003104498.1, WP_003082966.1, WP_016561513.1, WP_003102206.1, WP_003082478.1, WP_003121089.1, WP_003086262.1, B350_RS0102420, WP_003083605.1